One subsystem of AGORA2 Vibrio mimicus CAIM 602, a genome-scale metabolic model of Vibrio mimicus CAIM 602, version 2.01: 21 reactions and 37 genes.

1. Hexosaminidase, EC 3.2.1.52
   N,N-diacetylchitobiose + H2O <-> 2 N-acetyl-D-glucosamine  (cytosol)
   Genes: D908_RS17375 or D908_RS08870 or DYA86_RS10540 or D908_RS05660 or D908_RS10525

2. ATP:N-acetyl-D-glucosamine 1-phosphotransferase
   N-acetyl-D-glucosamine + ATP <-> N-Acetyl-D-glucosamine 1-phosphate + ADP + H+  (cytosol)
   Genes: WP_005524883.1 or D908_RS08370

3. Phosphoacetylglucosamine Mutase, EC 5.4.2.3
   N-acetyl-D-glucosamine 6-phosphate(2-) <-> N-Acetyl-D-glucosamine 1-phosphate  (cytosol)
   Genes: deoB or D908_RS16815

4. UDP-N-Acetylglucosamine Diphosphorylase, EC 2.7.7.23
   N-Acetyl-D-glucosamine 1-phosphate + H+ + UTP -> Diphosphate + UDP-N-acetyl-alpha-D-glucosamine(2-)  (cytosol)
   Genes: 1259812.3.1788_5_4.peg

5. UDP-N-acetylglucosamine 2-epimerase, EC 5.1.3.14
   UDP-N-acetyl-alpha-D-glucosamine(2-) <-> UDP-N-acetyl-D-mannosamine  (cytosol)
   Genes: D908_RS08480 or vpsA or D908_RS01705 or wecB

6. beta-1,4-N-acetylmannosaminyltransferase, EC 2.4.1.187
   UDP-N-acetyl-D-mannosamine + Undecaprenyl diphospho N-acetyl-glucosamine <-> N-Acetyl-beta-D-mannosaminyl-1,4-N-acetyl-D- glucosaminyldiphosphoundecaprenol + H+ + UDP  (cytosol)
   Genes: D908_RS01745

7. UDP-N-acetyl-D-mannosamine oxidoreductase, EC 1.1.1.336
   H2O + 2 NAD+ + UDP-N-acetyl-D-mannosamine -> 3 H+ + 2 NADH + UDP-N-acetyl-D-mannosaminouronate  (cytosol)
   Genes: vpsB

8. UDP-N-acetyl-D-glucosamine 2-epimerase (Hydrolysis), EC 3.2.1.183, 5.1.3.14, 5.1.3.7
   H2O + UDP-N-acetyl-alpha-D-glucosamine(2-) <-> N-acetyl-D-mannosamine + H+ + UDP  (cytosol)
   Genes: D908_RS01705 or D908_RS08480 or vpsA or wecB

9. N-acetylneuraminate synthase, EC 2.5.1.56, 4.1.3.19
   N-acetyl-D-mannosamine + H2O + Phosphoenolpyruvate -> N-acetylneuraminate + phosphate  (cytosol)
   Genes: metK

10. N-Acetylneuraminate lyase, EC 4.1.3.3
   N-acetylneuraminate -> N-acetyl-D-mannosamine + Pyruvate  (cytosol)
   Genes: (DYA86_RS20210 or D908_RS09185) or (D908_RS09185 or DYA86_RS20210)

11. N-Acetyl-D-Mannosamine Kinase, EC 2.7.1.60
   N-acetyl-D-mannosamine + ATP -> N-acetyl-D-mannosamine 6-phosphate(2-) + ADP + H+  (cytosol)
   Genes: DYA86_RS20180 or D908_RS09160

12. N-Acetylneuraminate 9-Phosphate Pyruvate-Lyase (Pyruvate-Phosphorylating), EC 2.5.1.57
   N-acetyl-D-mannosamine 6-phosphate(2-) + H2O + Phosphoenolpyruvate -> N-Acetylneuraminate 9-phosphate + phosphate  (cytosol)
   Genes: metK

13. N-acetylmannosamine 6-phosphate epimerase, EC 5.1.3.9
   N-acetyl-D-mannosamine 6-phosphate(2-) <-> N-acetyl-D-glucosamine 6-phosphate(2-)  (cytosol)
   Genes: DYA86_RS20185 or D908_RS09165

14. N-Acetylglucosamine-6-Phosphate Deacetylase, EC 3.5.1.25
   N-acetyl-D-glucosamine 6-phosphate(2-) + H2O -> Acetate + D-Glucosamine 6-phosphate  (cytosol)
   Genes: D908_RS17840 or nagA or nagA or nagA or D908_RS09155

15. Glucosamine-6-Phosphate Deaminase, EC 3.5.99.6
   D-Glucosamine 6-phosphate + H2O -> D-Fructose 6-phosphate + Ammonium  (cytosol)
   Genes: nagB or D908_RS11650

16. Glutamine-Fructose-6-Phosphate Transaminase, EC 2.6.1.16
   D-Fructose 6-phosphate + L-glutamine -> D-Glucosamine 6-phosphate + L-glutamate  (cytosol)
   Genes: 1259812.3.3453.peg

17. Acetyl-CoA:N-acetylneuraminate 4-O-acetyltransferase
   Acetyl-CoA + N-acetylneuraminate <-> N-Acetyl-4-O-acetylneuraminate + CoA  (cytosol)
   Genes: DYA86_RS03170

18. UDP-N-Acetylglucosamine 4-Epimerase, EC 5.1.3.7
   UDP-N-acetyl-alpha-D-glucosamine(2-) <-> UDP-N-acetyl-D-galactosamine(2-)  (cytosol)
   Genes: D908_RS06045 or galE or D908_RS08520

19. UDP-N-acetylglucosamine acyltransferase, EC 2.3.1.129
   (R)-3-Hydroxytetradecanoyl-[acyl-carrier protein] + UDP-N-acetyl-alpha-D-glucosamine(2-) <-> acyl carrier protein + UDP-3-O-(3-hydroxytetradecanoyl)-N-acetylglucosamine  (cytosol)
   Genes: lpxA or D908_RS17250

20. UDP-N-acetylglucosamine 1-carboxyvinyltransferase (EC 2.5.1.7)
   Phosphoenolpyruvate + UDP-N-acetyl-alpha-D-glucosamine(2-) <-> phosphate + UDP-N-acetyl-3-O-(1-carboxyvinyl)-D-glucosamine  (cytosol)
   Genes: D908_RS14120 or murA

21. UDPglucosamine 4-epimerase
   UDP-glucosamine <-> UDP-galactosamine  (cytosol)
   Genes: D908_RS06045 or D908_RS08520 or galE

Subsystem: Aminosugar metabolism